One subsystem of iAF692modified (desmondlun/MOST), a genome-scale metabolic model of an organism or community that the file does not name: 16 reactions.
The model file names no subsystems; reactions are grouped by the subsystem or pathway that their identifiers have in BiGG, VMH, KEGG or MetaCyc, so a group may be only a fragment of its pathway.

- formyltetrahydrosarcinapterin + H+ <=> H2O + methenyl-tetrahydrosarcinapterin in the cytosol. Methenyl-H4SPt cyclohydrolase, no gene assigned.
- coenzyme ferredoxin 420-2 reduced + methenyl-tetrahydrosarcinapterin <=> coenzyme ferredoxin 420-2 oxidized + H+ + N5 N10-methylene-5 6 7 8-tetrahydromethanopterin in the cytosol. coenzyme F420-dependent N 5 N 10 -methenyltetrahydrosarcinapterin dehydrogenase, no gene assigned.
- coenzyme ferredoxin 420-2 reduced + N5 N10-methylene-5 6 7 8-tetrahydromethanopterin <=> coenzyme ferredoxin 420-2 oxidized + N5-methyl-tetrahydrosarcinapterin in the cytosol. coenzyme F420-dependent N 5 N 10 -methenyltetrahydrosarcinapterin reductase, no gene assigned.
- coenzyme ferredoxin 420-2 oxidized + H+ + NADPH <=> coenzyme ferredoxin 420-2 reduced + NADP+ in the cytosol. F420 dependent NADP reductase, no gene assigned.
- coenzyme ferredoxin 420-2 reduced [cytosol] + 1.8 H+ [cytosol] + methanophenazine oxidized [cytosol] => coenzyme ferredoxin 420-2 oxidized [cytosol] + methanophenazine reduced [cytosol] + 1.8 H+ [extracellular]. F420 Deydrogenase, no gene assigned.
- coenzyme ferredoxin 420-2 oxidized + H2 => coenzyme ferredoxin 420-2 reduced in the cytosol. F420-Reducing Hydrogenase, no gene assigned.
- 1.8 H+ [cytosol] + heterodisulfide [cytosol] + methanophenazine reduced [cytosol] => coenzyme b [cytosol] + coenzyme m [cytosol] + methanophenazine oxidized [cytosol] + 1.8 H+ [extracellular]. Heterodisulphide reductase, no gene assigned.
- coenzyme b + methylcoenzyme m => methane + heterodisulfide in the cytosol. Methyl-coenzyme M reductase, no gene assigned.
- coenzyme m + monomethylamine => methylcoenzyme m + Ammonium in the cytosol. Monomethylamine methyltransferase (EC 2.1.1.247, 2.1.1.248), no gene assigned.
- coenzyme m [cytosol] + N5-methyl-tetrahydrosarcinapterin [cytosol] + 1.7 Sodium [cytosol] <=> tetrahydrosarcinapterin [cytosol] + methylcoenzyme m [cytosol] + 1.7 Sodium [extracellular]. Methyl-H4SPT: coenzyme M methyltransferase, no gene assigned.
- Acetyl-CoA + 2 ferredoxin oxidized 2 4Fe-4S + H2O + tetrahydrosarcinapterin <=> CO2 + CoA + 2 ferredoxin reduced 2 4Fe-4S + 2 H+ + N5-methyl-tetrahydrosarcinapterin in the cytosol. carbon monoxide dehydrogenase / acetyl-CoA synthase, no gene assigned.
- coenzyme m + Dimethyl sulfide => Methanethiol + methylcoenzyme m in the cytosol. Methylthiol: coenzyme M methyltransferase, no gene assigned.
- coenzyme m + dimethylamine => methylcoenzyme m + monomethylamine in the cytosol. Dimethylamine methyltransferase (EC 2.1.1.247, 2.1.1.249), no gene assigned.
- coenzyme m + trimethylamine => dimethylamine + methylcoenzyme m in the cytosol. Trimethylamine methyltransferase (EC 2.1.1.247, 2.1.1.250), no gene assigned.
- coenzyme m + Methanol => H2O + methylcoenzyme m in the cytosol. Methanol: coenzyme M methyltransferase (EC 2.1.1.246, 2.1.1.90), no gene assigned.
- 1.8 H+ [cytosol] + methanophenazine oxidized [cytosol] + H2 [extracellular] => methanophenazine reduced [cytosol] + 1.8 H+ [extracellular]. F420-noneducing Hydrogenase, no gene assigned.

Subsystem: Methanogenesis